Valine, leucine and isoleucine biosynthesis in Sulfolobus solfataricus (strain 98/2)
Subsystem of Path2Models BMID000000142834, a genome-scale metabolic model of Sulfolobus solfataricus (strain 98/2). It holds 17 reactions and 12 genes.
The model assigns no subsystems; reactions are grouped by the KEGG pathway of their KEGG reaction, so a group may be only a fragment of its pathway. Arrows are two-way because the pipeline did not curate directions.

reaction | equation | compartment | EC | gene rule | PMID
L-threonine ammonia-lyase (2-oxobutanoate-forming) | NH4(+) + 2-oxobutanoate <-> L-threonine zwitterion | intracellular | 4.3.1.19 | Ssol_1224 | -
R03898 | H2O + citraconate(2-) <-> D-erythro-3-methylmalate(2-) | intracellular | 4.2.1.35 | Ssol_0274 or Ssol_0275 | -
(2R,3S)-3-methylmalate:NAD+ oxidoreductase | NADH(2-) + CO(2) + 2-oxobutanoate <-> D-erythro-3-methylmalate(2-) + NAD(+) | intracellular | 1.1.1.85, 1.1.1.n5 | Ssol_1781 | -
3-Isopropylmalate:NAD+ oxidoreductase | H(+) + NADH(2-) + (2S)-2-isopropyl-3-oxosuccinate(2-) <-> NAD(+) + (2R,3S)-3-isopropylmalate(2-) | intracellular | 1.1.1.85 | Ssol_1781 | -
3-Isopropylmalate hydro-lyase | (2R,3S)-3-isopropylmalate(2-) <-> 2-isopropylmaleate(2-) + H2O | intracellular | 4.2.1.33 | Ssol_0274 or Ssol_0275 | -
2-Isopropylmalate hydro-lyase | (2S)-2-isopropylmalate(2-) <-> 2-isopropylmaleate(2-) + H2O | intracellular | 4.2.1.33 | Ssol_0274 or Ssol_0275 | -
2-Acetolactate methylmutase | 3-hydroxy-3-methyl-2-oxobutanoate <-> 2-acetyllactate | intracellular | 1.1.1.86, 5.4.99.3 | Ssol_1641 or Ssol_2748 | -
pyruvate:pyruvate acetaldehydetransferase (decarboxylating) | H(+) + 2 pyruvate <-> CO(2) + 2-acetyllactate | intracellular | 2.2.1.6, 4.1.3.18 | Ssol_0947 or Ssol_1643 | -
pyruvate:2-oxobutanoate acetaldehydetransferase (decarboxylating) | H(+) + 2-oxobutanoate + pyruvate <-> (S)-2-hydroxy-2-ethyl-3-oxobutanoate + CO(2) | intracellular | 2.2.1.6, 4.1.3.18 | Ssol_0947 or Ssol_1643 | -
(S)-2-Aceto-2-hydroxybutanoate:NADP+ oxidoreductase (isomerizing) | (S)-2-hydroxy-2-ethyl-3-oxobutanoate <-> (R)-3-hydroxy-3-methyl-2-oxopentanoate | intracellular | 1.1.1.86, 5.4.99.3 | Ssol_1641 or Ssol_2748 | -
(R)-2,3-Dihydroxy-3-methylpentanoate:NADP+ oxidoreductase (isomerizing) | H(+) + (R)-3-hydroxy-3-methyl-2-oxopentanoate + NADPH <-> (2R,3R)-2,3-dihydroxy-3-methylpentanoate + NADP(+) | intracellular | 1.1.1.86 | Ssol_1641 or Ssol_2748 | -
(R)-2,3-Dihydroxy-3-methylpentanoate hydro-lyase | H2O + (S)-3-methyl-2-oxovalerate <-> (2R,3R)-2,3-dihydroxy-3-methylpentanoate | intracellular | 4.2.1.9 | Ssol_0848 | -
(R)-2,3-Dihydroxy-3-methylbutanoate:NADP+ oxidoreductase (isomerizing) | H(+) + 3-hydroxy-3-methyl-2-oxobutanoate + NADPH <-> NADP(+) + 2,3-dihydroxy-3-methylbutanoate | intracellular | 1.1.1.86 | Ssol_1641 or Ssol_2748 | -
2,3-Dihydroxy-3-methylbutanoate hydro-lyase | 2,3-dihydroxy-3-methylbutanoate <-> H2O + 3-methyl-2-oxobutanoate | intracellular | 4.2.1.9 | Ssol_0848 | -
acetyl-CoA:3-methyl-2-oxobutanoate C-acetyltransferase (thioester-hydrolysing, carboxymethyl-forming) | H2O + acetyl-CoA(4-) + 3-methyl-2-oxobutanoate <-> H(+) + CoA + (2S)-2-isopropylmalate(2-) | intracellular | 2.3.3.13, 4.1.3.12 | Ssol_0214 or Ssol_1102 or Ssol_1957 | -
R01652 | H(+) + (2S)-2-isopropyl-3-oxosuccinate(2-) <-> CO(2) + 4-methyl-2-oxopentanoate | intracellular | 1.1.1.85 | Ssol_1781 | -
(R)-2-Methylmalate hydro-lyase | H2O + citraconate(2-) <-> D-citramalate(2-) | intracellular | 4.2.1.35 | Ssol_0274 or Ssol_0275 | -